A KEGG organism pathway
Organism: Xanthomonas citri pv. citri MN12 (Prokaryotes > Bacteria > other Gammaproteobacteria > Xanthomonas)
Genes are placed on KEGG's reference pathway by orthology. The organism may not use every step.

## Reaction sequence 1
Step 1: L-Glutamate => L-Glutamyl-tRNA(Glu). tRNA(Glu) + L-Glutamate + ATP <=> L-Glutamyl-tRNA(Glu) + Diphosphate + AMP (R05578, EC 6.1.1.17). Catalysed by glutamyl-tRNA synthetase: J164_03013.
Step 2: L-Glutamyl-tRNA(Glu) => (S)-4-Amino-5-oxopentanoate. L-Glutamyl-tRNA(Glu) + NADPH + H+ <=> (S)-4-Amino-5-oxopentanoate + tRNA(Glu) + NADP+ (R04109, EC 1.2.1.70). Catalysed by glutamyl-tRNA reductase: J164_01067.
Step 3: (S)-4-Amino-5-oxopentanoate => 5-Aminolevulinate. 5-Aminolevulinate <=> (S)-4-Amino-5-oxopentanoate (R02272, EC 5.4.3.8). Catalysed by glutamate-1-semialdehyde 2,1-aminomutase: J164_03580, J164_04373.
Step 4: 5-Aminolevulinate => Porphobilinogen. 2 5-Aminolevulinate <=> Porphobilinogen + 2 H2O (R00036, EC 4.2.1.24). Catalysed by porphobilinogen synthase: J164_04168.
Step 5: Porphobilinogen => Hydroxymethylbilane. 4 Porphobilinogen + H2O <=> Hydroxymethylbilane + 4 Ammonia (R00084, EC 2.5.1.61). Catalysed by hydroxymethylbilane synthase: J164_00740.
Step 6: Hydroxymethylbilane => Uroporphyrinogen III. Hydroxymethylbilane <=> Uroporphyrinogen III + H2O (R03165, EC 4.2.1.75). Catalysed by uroporphyrinogen-III synthase: J164_00330.
Step 7: Uroporphyrinogen III => Coproporphyrinogen III. Uroporphyrinogen III <=> Coproporphyrinogen III + 4 CO2 (R03197, EC 4.1.1.37). Catalysed by uroporphyrinogen decarboxylase: J164_03174.
Step 8: Coproporphyrinogen III => Protoporphyrinogen IX. Coproporphyrinogen III + Oxygen <=> Protoporphyrinogen IX + 2 CO2 + 2 H2O (R03220, EC 1.3.3.3). Catalysed by coproporphyrinogen III oxidase: J164_04238.
Step 9: Protoporphyrinogen IX => Protoporphyrin. Protoporphyrinogen IX + 3 Acceptor <=> Protoporphyrin + 3 Reduced acceptor (R12605, EC 1.3.99.-). Catalysed by protoporphyrinogen IX oxidase: J164_01544.
Step 10: Protoporphyrin => Heme. Protoporphyrin + Fe2+ <=> Heme + 2 H+ (R00310, EC 4.98.1.1). Catalysed by protoporphyrin/coproporphyrin ferrochelatase: J164_04353.

## Reaction sequence 2
Step 1: Cob(II)yrinate a,c diamide => Adenosyl cobyrinate a,c diamide. 2 ATP + 2 Cob(II)yrinate a,c diamide + [Reduced NADPH---hemoprotein reductase] <=> 2 Triphosphate + 2 Adenosyl cobyrinate a,c diamide + [Oxidized NADPH---hemoprotein reductase] (R12184, EC 2.5.1.17). Catalysed by cob(I)alamin adenosyltransferase: J164_00993; cob(I)alamin adenosyltransferase: J164_03348.
Step 2: Adenosyl cobyrinate a,c diamide => Adenosyl cobyrinate hexaamide. Adenosyl cobyrinate a,c diamide + 4 L-Glutamine + 4 ATP + 4 H2O <=> Adenosyl cobyrinate hexaamide + 4 L-Glutamate + 4 Orthophosphate + 4 ADP (R05225, EC 6.3.5.10). Catalysed by adenosylcobyric acid synthase: J164_03345.
Step 3: Adenosyl cobyrinate hexaamide => Adenosyl cobinamide. ATP + Adenosyl cobyrinate hexaamide + (R)-1-Aminopropan-2-ol <=> ADP + Orthophosphate + Adenosyl cobinamide (R07302, EC 6.3.1.10). Catalysed by cobalamin biosynthesis protein CobC: J164_03346; adenosylcobinamide-phosphate synthase: J164_03347.
Step 4: Adenosyl cobinamide => Adenosyl cobinamide phosphate. Adenosyl cobinamide + ATP <=> Adenosyl cobinamide phosphate + ADP (R05221, EC 2.7.1.156). Catalysed by adenosylcobinamide kinase / adenosylcobinamide-phosphate guanylyltransferase: J164_03344. Alternatively: Adenosyl cobinamide + GTP <=> Adenosyl cobinamide phosphate + GDP (R06558, EC 2.7.1.156). Catalysed by adenosylcobinamide kinase / adenosylcobinamide-phosphate guanylyltransferase: J164_03344.
* Alternative to steps 3-4: Adenosyl cobyrinate hexaamide => Adenosyl cobinamide phosphate. Adenosyl cobyrinate hexaamide + D-1-Aminopropan-2-ol O-phosphate + ATP <=> Adenosyl cobinamide phosphate + ADP + Orthophosphate (R06529, EC 6.3.1.10). Catalysed by cobalamin biosynthesis protein CobC: J164_03346; adenosylcobinamide-phosphate synthase: J164_03347.
Step 5: Adenosyl cobinamide phosphate => Adenosine-GDP-cobinamide. Adenosyl cobinamide phosphate + GTP <=> Adenosine-GDP-cobinamide + Diphosphate (R05222, EC 2.7.7.62). Catalysed by adenosylcobinamide kinase / adenosylcobinamide-phosphate guanylyltransferase: J164_03344.
Step 6: New starting compound: Dimethylbenzimidazole => N1-(5-Phospho-alpha-D-ribosyl)-5,6-dimethylbenzimidazole. Nicotinate D-ribonucleotide + Dimethylbenzimidazole <=> Nicotinate + N1-(5-Phospho-alpha-D-ribosyl)-5,6-dimethylbenzimidazole + H+ (R04148, EC 2.4.2.21). Catalysed by nicotinate-nucleotide--dimethylbenzimidazole phosphoribosyltransferase: J164_03343.
Step 7: N1-(5-Phospho-alpha-D-ribosyl)-5,6-dimethylbenzimidazole => alpha-Ribazole. N1-(5-Phospho-alpha-D-ribosyl)-5,6-dimethylbenzimidazole + H2O <=> alpha-Ribazole + Orthophosphate (R04594, EC 3.1.3.73). Catalysed by alpha-ribazole phosphatase: J164_03342.
Step 8: Adenosine-GDP-cobinamide + alpha-Ribazole => Cobamide coenzyme. Cobamide coenzyme + GMP <=> Adenosine-GDP-cobinamide + alpha-Ribazole (R05223, EC 2.7.8.26). Catalysed by adenosylcobinamide-GDP ribazoletransferase: J164_03341.

## Reaction sequence 3
Step 1: L-Glutamyl-tRNA(Glu) => (S)-4-Amino-5-oxopentanoate. Reaction R04109 (J164_01067), as in step 2 of reaction sequence 1.
Step 2: (S)-4-Amino-5-oxopentanoate => 5-Aminolevulinate. Reaction R02272 (J164_03580, J164_04373), as in step 3 of reaction sequence 1.
Step 3: 5-Aminolevulinate => Porphobilinogen. Reaction R00036 (J164_04168), as in step 4 of reaction sequence 1.
Step 4: Porphobilinogen => Hydroxymethylbilane. Reaction R00084 (J164_00740), as in step 5 of reaction sequence 1.
Step 5: Hydroxymethylbilane => Uroporphyrinogen III. Reaction R03165 (J164_00330), as in step 6 of reaction sequence 1.
Step 6: Uroporphyrinogen III => Precorrin 2. 2 S-Adenosyl-L-methionine + Uroporphyrinogen III <=> 2 S-Adenosyl-L-homocysteine + Precorrin 2 (R03194, EC 2.1.1.107). Catalysed by uroporphyrin-III C-methyltransferase / precorrin-2 dehydrogenase / sirohydrochlorin ferrochelatase: J164_03499; uroporphyrin-III C-methyltransferase: J164_02303; uroporphyrin-III C-methyltransferase: J164_00329.
Step 7: Precorrin 2 => Sirohydrochlorin. Precorrin 2 + NAD+ <=> Sirohydrochlorin + NADH + H+ (R03947, EC 1.3.1.76). Catalysed by uroporphyrin-III C-methyltransferase / precorrin-2 dehydrogenase / sirohydrochlorin ferrochelatase: J164_03499; precorrin-2 dehydrogenase: J164_02305.
Step 8: Sirohydrochlorin => Siroheme. Siroheme + 2 H+ <=> Fe2+ + Sirohydrochlorin (R02864, EC 4.99.1.4). Catalysed by uroporphyrin-III C-methyltransferase / precorrin-2 dehydrogenase / sirohydrochlorin ferrochelatase: J164_03499.

## Further reactions
* Coproporphyrin III => Fe-coproporphyrin III. Fe-coproporphyrin III + 2 H+ <=> Coproporphyrin III + Fe2+ (R11329, EC 4.99.1.9). Catalysed by protoporphyrin/coproporphyrin ferrochelatase: J164_04353.
* Cob(I)yrinate a,c diamide => Adenosyl cobyrinate a,c diamide. Cob(I)yrinate a,c diamide + ATP <=> Adenosyl cobyrinate a,c diamide + Triphosphate (R05220, EC 2.5.1.17). Catalysed by cob(I)alamin adenosyltransferase: J164_00993; cob(I)alamin adenosyltransferase: J164_03348.
* Uroporphyrinogen I => Coproporphyrinogen I. Uroporphyrinogen I <=> Coproporphyrinogen I + 4 CO2 (R04972, EC 4.1.1.37). Catalysed by uroporphyrinogen decarboxylase: J164_03174.
* Fe2+ => Fe3+. Oxygen + 4 Fe2+ + 4 H+ <=> 4 Fe3+ + 2 H2O (R00078, EC 1.16.3.1). Catalysed by bacterioferritin: J164_00611, J164_01279, J164_01581.
* Heme => Heme O. Heme + H2O + trans,trans-Farnesyl diphosphate <=> Heme O + Diphosphate (R07411, EC 2.5.1.141). Catalysed by heme o synthase: J164_04030.
* Heme O => Heme A. Heme O + H2O + 2 Acceptor <=> Heme A + 2 Reduced acceptor (R07412, EC 1.17.99.9). Catalysed by heme a synthase: J164_04031.
* Cob(I)alamin => Cobamide coenzyme. ATP + Cob(I)alamin <=> Triphosphate + Cobamide coenzyme (R01492, EC 2.5.1.17). Catalysed by cob(I)alamin adenosyltransferase: J164_00993; cob(I)alamin adenosyltransferase: J164_03348.
* Cobinamide => Adenosyl cobinamide. ATP + Cobinamide <=> Triphosphate + Adenosyl cobinamide (R07268, EC 2.5.1.17). Catalysed by cob(I)alamin adenosyltransferase: J164_00993; cob(I)alamin adenosyltransferase: J164_03348.

The pathway described above: Porphyrin metabolism - Xanthomonas citri pv. citri MN12
KEGG pathway xcm00860
Class: Metabolism > Metabolism of cofactors and vitamins

Porphyrins are a group of chemical compounds with the backbone ring structure consisting of four linked pyrrole units. Metal complexes of porphyrins, as well as those of corrinoids with the one-carbon shorter ring structure, play important biological roles. They include iron-containing heme, magnesium-containing chlorophyll, nickel-containing coenzyme F430 and cobalt-containing cobamide (such as vitamin B12 coenzyme) as shown in this map.

## Modules complete in this genome
* Heme biosynthesis, plants and bacteria, glutamate => heme (M00121)
* Cobalamin biosynthesis, cobyrinate a,c-diamide => cobalamin (M00122)
* Siroheme biosynthesis, glutamyl-tRNA => siroheme (M00846)
